beta-Alanine metabolism in Acinetobacter baumannii strain 470.3348
Subsystem of iCN718 strain model 470.3348, a genome-scale metabolic model of Acinetobacter baumannii strain 470.3348. It holds 5 reactions and 7 genes.

reaction | equation | compartment | EC | gene rule | PMID
BAMPPALDOX: Beta-Aminopropion aldehyde NAD+ oxidoreductase | Beta-Aminopropion aldehyde + H2O + NAD+ → Beta-Alanine + 2 H+ + NADH | cytosol | - | ABAYE1028 or ABAYE1460 or ABAYE2333 or ABAYE2837 | -
APATr: B alanine pyruvate aminotransferase | Beta-Alanine + Pyruvate ⇌ L-Alanine + Malonate semialdehyde | cytosol | 2.6.1.18 | ABAYE1295 | -
ALAB | 2-Oxoglutarate + Beta-Alanine ⇌ L-Glutamate + All-trans-Octaprenyl diphosphate | cytosol | - | - | -
ASP1DC: Aspartate 1-decarboxylase | L-Aspartate + H+ → Beta-Alanine + CO2 | cytosol | 4.1.1.11, 4.1.1.15 | ABAYE2984 | -
CAO | 1 3 Diaminopropane + O2 ⇌ 3 Aminopropanal + Hydrogen peroxide + Ammonium | cytosol | - | tynA [ABAYE1710] | -